Glyoxylate and dicarboxylate metabolism in Campylobacter jejuni subsp. jejuni 00-2425
Subsystem of 1357994.3 (emmamglass/Bacterial_Pathogens_GENRE_Database), a genome-scale metabolic model of Campylobacter jejuni subsp. jejuni 00-2425. It holds 8 reactions and 18 genes.
The model file names no subsystems; reactions are grouped by the subsystem or pathway that their identifiers have in BiGG, VMH, KEGG or MetaCyc, so a group may be only a fragment of its pathway.
The model names genes by KEGG entries, such as cjs:CJS3_0481. These are probably homologs, not this organism's own genes.

1. Glycolaldehyde Dehydrogenase (rxn31785_c), EC 1.2.1.21
   Glycolaldehyde + H2O + NAD -> Glycolate + NADH + 2 H+  (cytosol)
   Genes: cjs:CJS3_0481

2. (S)-2-Hydroxy-Acid Oxidase (rxn34231_c), EC 1.1.3.15
   O2 + Glycolate -> Glyoxalate + H2O2  (cytosol)
   Genes: dao:Desac_0637 or cje:Cj0991c or ftq:RO31_1351 or dhd:Dhaf_0706 or cje:Cj1213c

3. Glycolate dehydrogenase (NAD) (rxn34300_c), EC 1.1.1.26, 1.1.1.29, 1.1.99.14
   NAD + Glycolate <-> NADH + Glyoxalate + H+  (cytosol)
   Genes: cje:Cj0373

4. CAT (rxn31381_c), EC 1.11.1.21, 1.11.1.6
   2 H2O2 -> 2 H2O + O2  (cytosol)
   Genes: cje:Cj1385

5. Phosphoglycolate Phosphatase, Glyoxysomal (rxn35247_c), EC 3.1.3.18
   2-Phosphoglycolate + H2O -> Phosphate + Glycolate  (cytosol)
   Genes: cje:Cj1233 or cje:Cj1477c

6. (2S)-ethylmalonyl-CoA epimerase (rxn16825_c), EC 5.1.99.1
   Ethylmalonyl-CoA <-> (2R)-ethylmalonyl-CoA  (cytosol)
   Genes: cjb:BN148_1301

7. Formyltetrahydrofolate Hydrolase (rxn32194_c), EC 3.5.1.10
   H2O + 10-Formyltetrahydrofolate <-> Formate + H+ + Tetrahydrofolate  (cytosol)
   Genes: cje:Cj0790

8. Nad+ Oxidoreductase (rxn33328_c), EC 1.17.1.9, 1.2.1.2
   Formate + NAD -> NADH + CO2  (cytosol)
   Genes: cje:Cj1510c or chyo:CHH_1521 or cje:Cj1509c or cjj:CJJ81176_1504 or ars:ADJ73_15355 or cje:Cj1511c